One subsystem of bin3.mdl (vicru93/Community-scale-metabolic-modelling-in-AD), a genome-scale metabolic model of an organism or community that the file does not name: 3 reactions.
The model file names no subsystems; reactions are grouped by the subsystem or pathway that their identifiers have in BiGG, VMH, KEGG or MetaCyc, so a group may be only a fragment of its pathway.

reaction | equation | compartment | EC | gene rule | PMID
Ammonia transport via diffusion | NH3 [extracellular space] <-> NH3 [cytosol] | several | - | - | -
THRt2 | H+ [extracellular space] + L-Threonine [extracellular space] -> H+ [cytosol] + L-Threonine [cytosol] | several | - | - | -
L-tryptophan transport in via proton symport | L-Tryptophan [extracellular space] + H+ [extracellular space] -> L-Tryptophan [cytosol] + H+ [cytosol] | several | 2.A.3.1.- | - | -

Subsystem: Transport, Mitochondrial